TCA Cycle in Thermotoga maritima MSB8
Subsystem of Thermotoga maritima MSB8 SEED model (ModelSEED/ProjectNotebooks), a genome-scale metabolic model of Thermotoga maritima MSB8. It holds 10 reactions and 13 genes.

- L-Malate ⇌ H2O + Fumarate in the cytosol. (S)-Malate hydro-lyase (EC 4.2.1.2), encoded by peg.534 and peg.535.
- FAD + Succinate ⇌ Fumarate + FADH2 in the cytosol. Succinate:(acceptor) oxidoreductase (EC 1.3.99.1), encoded by peg.421.
- CO2 + H+ + Succinyl-CoA + Reducedferredoxin ⇌ CoA + 2-Oxoglutarate + Oxidizedferredoxin in the cytosol. 2-oxoglutarate synthase (rev) (EC 1.2.7.3), encoded by (peg.1154 and peg.1155) or (peg.399 and peg.400) or (peg.870).
- H2O + Acetyl-CoA + Oxaloacetate → CoA + H+ + Citrate in the cytosol. Citrate oxaloacetate-lyase ((pro-3S)-CH2COO- -> acetyl-CoA) (EC 2.3.3.1), encoded by peg.286.
- Citrate ⇌ Isocitrate in the cytosol. citrate hydro-lyase (EC 4.2.1.3), encoded by peg.287 and peg.288.
- NADP + Isocitrate ⇌ NADPH + H+ + Oxalosuccinate in the cytosol. Isocitrate:NADP+ oxidoreductase (decarboxylating) (EC 1.1.1.42), encoded by peg.1138.
- H+ + Oxalosuccinate → CO2 + 2-Oxoglutarate in the cytosol. Oxalosuccinate:NADP+ oxidoreductase (decarboxylating) (EC 1.1.1.42), encoded by peg.1138.
- Isocitrate ⇌ H2O + cis-Aconitate in the cytosol. isocitrate hydro-lyase (EC 4.2.1.3), encoded by peg.287 and peg.288.
- Citrate ⇌ H2O + cis-Aconitate in the cytosol. citrate hydro-lyase (EC 4.2.1.3), encoded by peg.287 and peg.288.
- NAD + Dihydrolipoamide ⇌ NADH + H+ + Lipoamide in the cytosol. Dihydrolipoamide:NAD+ oxidoreductase (EC 1.8.1.4), encoded by peg.375.

Genes: peg.1138, peg.287, peg.288, peg.534, peg.535, peg.1154, peg.1155, peg.399, peg.400, peg.870, peg.286, peg.375, peg.421